Lactobacillus aviarius strain UMNLAv4 (Tjmoutinho/Lactobacillus): Glycerophospholipid metabolism
Organism: Ligilactobacillus aviarius
8 reactions and 6 genes.
The model file names no subsystems; reactions are grouped by the subsystem or pathway that their identifiers have in BiGG, VMH, KEGG or MetaCyc, so a group may be only a fragment of its pathway.

1. sn-Glycero-3-phosphocholine glycerophosphohydrolase (rxn00758_c), EC 3.1.4.2, 3.1.4.46
   H2O + Glycerophosphocholine → H+ + Glycerol-3-phosphate + Choline  (cytosol)
   Genes: 1606__SBML_DOT7SBML_DOT__peg_._643

2. sn-Glycerol-3-phosphate:NADP+ 2-oxidoreductase (rxn00612_c), EC 1.1.1.94
   NADP + Glycerol-3-phosphate ⇌ NADPH + H+ + Glycerone-phosphate  (cytosol)
   Genes: 1606__SBML_DOT7SBML_DOT__peg_._1529 or 1606__SBML_DOT7SBML_DOT__peg_._1529

3. sn-Glycerol-3-phosphate:NAD+ 2-oxidoreductase (rxn00611_c), EC 1.1.1.8, 1.1.1.94
   NAD + Glycerol-3-phosphate ⇌ NADH + H+ + Glycerone-phosphate  (cytosol)
   Genes: 1606__SBML_DOT7SBML_DOT__peg_._1529 or 1606__SBML_DOT7SBML_DOT__peg_._1529

4. sn-Glycero-3-phosphoethanolamine glycerophosphohydrolase (rxn01073_c), EC 3.1.4.2, 3.1.4.46
   H2O + Glycerophosphoethanolamine ⇌ H+ + Glycerol-3-phosphate + Aminoethanol  (cytosol)
   Genes: 1606__SBML_DOT7SBML_DOT__peg_._643

5. CTP:sn-glycerol-3-phosphate cytidylyltransferase (rxn00621_c), EC 2.7.7.39
   CTP + Glycerol-3-phosphate ⇌ PPi + CDPglycerol  (cytosol)
   Genes: 1606__SBML_DOT7SBML_DOT__peg_._1446

6. ethanolamine ammonia-lyase (acetaldehyde-forming) (rxn00539_c), EC 4.3.1.7
   Aminoethanol ⇌ NH3 + Acetaldehyde  (cytosol)
   Genes: 1606__SBML_DOT7SBML_DOT__peg_._565

7. ATP:choline phosphotransferase (rxn00751_c), EC 2.7.1.32
   ATP + Choline ⇌ ADP + H+ + Phosphocholine  (cytosol)
   Genes: 1606__SBML_DOT7SBML_DOT__peg_._288

8. CTP:ethanolamine-phosphate cytidylyltransferase (rxn01479_c), EC 2.7.7.14
   CTP + Phosphoethanolamine ⇌ PPi + CDPethanolamine  (cytosol)
   Genes: 1606__SBML_DOT7SBML_DOT__peg_._887